One subsystem of AGORA2 Klebsiella pneumoniae subsp pneumoniae KPNIH6, a genome-scale metabolic model of Klebsiella pneumoniae subsp pneumoniae KPNIH6, version 2.01: 8 reactions and 29 genes.
Reactions are grouped by the subsystem they have in other AGORA2 strains.

reaction | equation | compartment | EC | gene rule | PMID
Aminobutyraldehyde Dehydrogenase | 4-Aminobutanal + H2O + NAD+ → 4-Aminobutanoate + 2 H+ + NADH | cytoplasm | 1.2.1.-, 1.2.1.19, 1.2.1.3 | WP_004151568.1 or WP_004152003.1 or WP_004150814.1 or KPNIH6_RS19715 or WP_004151779.1 or WP_004151810.1 or WP_004151035.1 or KPNIH6_RS13355 or KPNIH6_RS11465 or WP_002915818.1 or WP_002901243.1 or KPNIH6_RS14550 or KPNIH6_RS14580 or WP_002913227.1 or WP_002920570.1 or KPNIH6_RS09695 or KPNIH6_RS18535 or WP_002905425.1 or KPNIH6_RS20470 | -
4-Aminobutyraldehyde:nad[c]+ oxidoreductase | 4-Aminobutanal + H2O + NADP+ ⇌ 4-Aminobutanoate + 2 H+ + NADPH | cytoplasm | 1.2.1.3 | KPNIH6_RS19715 or WP_004151779.1 or WP_004151810.1 or WP_004151035.1 or KPNIH6_RS13355 or WP_004151568.1 or WP_004152003.1 or WP_004150814.1 or KPNIH6_RS11465 or WP_002915818.1 or WP_002901243.1 | -
Aspartate 1-Decarboxylase | L-aspartate + H+ → beta-alanine + CO2 | cytoplasm | 4.1.1.11, 4.1.1.15 | 1087445.3.3913.peg | -
beta-Alanyl-N(pai)-methyl-L-histidine hydrolase | Anserine + H2O ⇌ 3-Methylhistidine + beta-alanine | cytoplasm | - | WP_004152060.1 | -
N-(D-1-carboxyethyl)-beta-alanine:NAD+ oxidoreductase(beta-alanine-forming) | beta-Alanopine + H2O + NAD+ ⇌ beta-alanine + H+ + NADH + Pyruvate | cytoplasm | - | WP_002888320.1 or KPNIH6_RS21625 or KPNIH6_RS00265 or WP_002894255.1 | -
N-Acetyl-beta-alanine amidohydrolase | H2O + N-Acetyl-beta-alanine ⇌ Acetate + beta-alanine | cytoplasm | - | WP_002894747.1 or KPNIH6_RS17745 | -
beta-Alanyl-CoA cmmonia-lyase | beta-Alanyl-CoA ⇌ H+ + Ammonium + acryloyl-CoA(4-) | cytoplasm | - | WP_004146283.1 or KPNIH6_RS10295 | -
Beta-Aminopropion Aldehyde:NAD+ Oxidoreductase | beta-Aminopropion aldehyde + H2O + NAD+ → beta-alanine + 2 H+ + NADH | cytoplasm | - | WP_002901243.1 or WP_002915818.1 or KPNIH6_RS11465 or WP_004152003.1 or WP_004150814.1 or WP_004151568.1 or WP_004151035.1 or KPNIH6_RS13355 or WP_004151810.1 or WP_004151779.1 or KPNIH6_RS19715 or KPNIH6_RS20470 | -

Subsystem: Beta-alanine metabolism